Butirosin and neomycin biosynthesis in Thermanaerovibrio acidaminovorans (strain ATCC 49978 / DSM 6589 / Su883)
Subsystem of Path2Models BMID000000141384, a genome-scale metabolic model of Thermanaerovibrio acidaminovorans (strain ATCC 49978 / DSM 6589 / Su883). It holds 2 reactions and 2 genes.
The model assigns no subsystems; reactions are grouped by the KEGG pathway of their KEGG reaction, so a group may be only a fragment of its pathway. Arrows are two-way because the pipeline did not curate directions.

1. ATP:D-glucose 6-phosphotransferase (MNXR2720_i), EC 2.7.1.1, 2.7.1.2
   H(+) + beta-D-glucose 6-phosphate(2-) + ADP <=> ATP + D-glucopyranose  (intracellular)
   Genes: Taci_0535

2. FMNH2:NAD+ oxidoreductase (MNXR55427_i), EC 1.5.1.-, 1.5.1.29, 1.5.1.39, 1.5.1.41, 1.5.1.42
   2 H(+) + NADH(2-) + flavin mononucleotide <=> FMNH2 + NAD(+)  (intracellular)
   Genes: MetaCyc_GH4K_534_MONOMER

Genes: Taci_0535, MetaCyc_GH4K_534_MONOMER